SRR9274743.asm1 (Gibbons-Lab/2021_microbiome_course_data): Glyoxylate Metabolism
Organism: an organism or community that the file does not name
5 reactions and 4 genes.
The model file names no subsystems; reactions are grouped by the subsystem or pathway that their identifiers have in BiGG, VMH, KEGG or MetaCyc, so a group may be only a fragment of its pathway.

1. 4HGLSD, EC 1.2.1.88
   L 4 Hydroxyglutamate semialdehyde + H2O + NAD+ <-> L erythro 4 Hydroxyglutamate + 2 H+ + NADH  (cytosol)
   Genes: k141_1849_30

2. Dehydroglycine Hydratase (DHGLYH)
   Dehydroglycine + H2O + H+ -> Glyoxylate + Ammonium  (cytosol)
   Genes: none (spontaneous)

3. Glycolate dehydrogenase (NAD) (GLYCLTDx), EC 1.1.1.26, 1.1.1.29, 1.1.1.79
   Glyoxylate + H+ + NADH -> Glycolate + NAD+  (cytosol)
   Genes: k141_14_69 or k141_502_11

4. Glycolate dehydrogenase (NADP) (GLYCLTDy), EC 1.1.1.79
   Glyoxylate + H+ + NADPH -> Glycolate + NADP+  (cytosol)
   Genes: k141_14_69

5. Glycerate kinase (GLYCK), EC 2.7.1.31
   ATP + (R)-Glycerate -> 3-Phospho-D-glycerate + ADP + H+  (cytosol)
   Genes: k141_594_65

Genes: k141_1849_30, k141_594_65, k141_14_69, k141_502_11